Valine, leucine and isoleucine degradation in Lactiplantibacillus plantarum
Subsystem of Lactobacillus plantarum strain FlyG11.1.2 (Tjmoutinho/Lactobacillus), a genome-scale metabolic model of Lactiplantibacillus plantarum. It holds 3 reactions and 1 gene.
The model file names no subsystems; reactions are grouped by the subsystem or pathway that their identifiers have in BiGG, VMH, KEGG or MetaCyc, so a group may be only a fragment of its pathway.

1. L-Isoleucine:2-oxoglutarate aminotransferase (rxn01575_c), EC 2.6.1.42
   2-Oxoglutarate + L-Isoleucine ⇌ L-Glutamate + 3MOP  (cytosol)
   Genes: 1590_._614_._peg_._2506

2. L-Valine:2-oxoglutarate aminotransferase (rxn00903_c), EC 2.6.1.42, 2.6.1.6
   2-Oxoglutarate + L-Valine ⇌ L-Glutamate + 3-Methyl-2-oxobutanoate  (cytosol)
   Genes: 1590_._614_._peg_._2506

3. L-Leucine:2-oxoglutarate aminotransferase (rxn00806_c), EC 2.6.1.42, 2.6.1.6, 2.6.1.67
   2-Oxoglutarate + L-Leucine ⇌ L-Glutamate + 4MOP  (cytosol)
   Genes: 1590_._614_._peg_._2506